# Metabolic pathways - Mycobacteroides salmoniphilum (part 3 of 8)
KEGG pathway msal01100
Organism: Mycobacteroides salmoniphilum (Prokaryotes > Bacteria > Actinomycetota > Mycobacteroides)
Projected from a reference pathway through KEGG orthologs, so not all of it need apply to this organism.

Deoxyribonucleotide biosynthesis, ADP/GDP/CDP/UDP => dATP/dGTP/dCTP/dUTP (module M00053, complete in this genome)
7. New starting compound: UDP <=> dUDP. dUDP + Thioredoxin disulfide + H2O <=> Thioredoxin + UDP (R02018, EC 1.17.4.1). Catalysed by ribonucleoside-diphosphate reductase alpha chain: nrdE2; ribonucleoside-diphosphate reductase beta chain: nrdF2, nrdB.
8. dUDP <=> dUTP. ATP + dUDP <=> ADP + dUTP (R02331, EC 2.7.4.6). Catalysed by nucleoside-diphosphate kinase: ndkA.

Siroheme biosynthesis, glutamyl-tRNA => siroheme (module M00846, complete in this genome)
1. L-Glutamyl-tRNA(Glu) <=> (S)-4-Amino-5-oxopentanoate. Reaction R04109 (hemA), as in step 1 of module M00926.
2. (S)-4-Amino-5-oxopentanoate <=> 5-Aminolevulinate. Reaction R02272 (kat, hemL), as in step 2 of module M00926.
3. 5-Aminolevulinate <=> Porphobilinogen. Reaction R00036 (hemB), as in step 3 of module M00926.
4. Porphobilinogen <=> Hydroxymethylbilane. Reaction R00084 (hemC), as in step 4 of module M00926.
5. Hydroxymethylbilane <=> Uroporphyrinogen III. Reaction R03165 (DSM43276_03345, nasF), as in step 5 of module M00926.
6. Uroporphyrinogen III <=> Precorrin 2. 2 S-Adenosyl-L-methionine + Uroporphyrinogen III <=> 2 S-Adenosyl-L-homocysteine + Precorrin 2 (R03194, EC 2.1.1.107). Catalysed by uroporphyrin-III C-methyltransferase / precorrin-2 dehydrogenase / sirohydrochlorin ferrochelatase: cysG (DSM43276_02927); uroporphyrinogen III methyltransferase / synthase: nasF.
7. Precorrin 2 <=> Sirohydrochlorin. Precorrin 2 + NAD+ <=> Sirohydrochlorin + NADH + H+ (R03947, EC 1.3.1.76). Catalysed by uroporphyrin-III C-methyltransferase / precorrin-2 dehydrogenase / sirohydrochlorin ferrochelatase: cysG.
8. Sirohydrochlorin <=> Siroheme. Siroheme + 2 H+ <=> Fe2+ + Sirohydrochlorin (R02864, EC 4.99.1.4). Catalysed by uroporphyrin-III C-methyltransferase / precorrin-2 dehydrogenase / sirohydrochlorin ferrochelatase: cysG.

Pyrimidine deoxyribonucleotide biosynthesis, UDP => dTTP (module M00938, complete in this genome)
1. UDP <=> dUDP. Reaction R02018 (nrdE2, nrdF2, nrdB), as in step 7 of module M00053.
2. dUDP <=> dUTP. Reaction R02331 (ndkA), as in step 8 of module M00053.
3. dUTP <=> dUMP. dUTP + H2O <=> dUMP + Diphosphate (R02100, EC 3.6.1.23). Catalysed by dUTP diphosphatase: dut (DSM43276_02783).
4. dUMP <=> dTMP. dUMP + 5,10-Methylenetetrahydrofolate <=> Dihydrofolate + dTMP (R02101, EC 2.1.1.45). Catalysed by thymidylate synthase: thyA (DSM43276_02879). Alternatively: 5,10-Methylenetetrahydrofolate + dUMP + NADPH + H+ <=> Tetrahydrofolate + dTMP + NADP+ (R06613, EC 2.1.1.148). Catalysed by thymidylate synthase (FAD): thyX (DSM43276_02873).
5. dTMP <=> dTDP. ATP + dTMP <=> ADP + dTDP (R02094, EC 2.7.4.9). Catalysed by dTMP kinase: tmk (DSM43276_03391).
6. dTDP <=> dTTP. ATP + dTDP <=> ADP + dTTP (R02093, EC 2.7.4.6). Catalysed by nucleoside-diphosphate kinase: ndkA.

UDP-MurNAc biosynthesis, Fru-6P => UDP-MurNAc (module M00995, complete in this genome)
1. D-Fructose 6-phosphate <=> D-Glucosamine 6-phosphate. L-Glutamine + D-Fructose 6-phosphate <=> L-Glutamate + D-Glucosamine 6-phosphate (R00768, EC 2.6.1.16). Catalysed by glutamine---fructose-6-phosphate transaminase (isomerizing): glmS_1 (DSM43276_00313), glmS_2 (DSM43276_03538).
2. D-Glucosamine 6-phosphate <=> alpha-D-Glucosamine 1-phosphate. alpha-D-Glucosamine 1-phosphate <=> D-Glucosamine 6-phosphate (R02060, EC 5.4.2.10). Catalysed by phosphoglucosamine mutase: glmM (DSM43276_03545).
3. alpha-D-Glucosamine 1-phosphate <=> N-Acetyl-alpha-D-glucosamine 1-phosphate. Acetyl-CoA + alpha-D-Glucosamine 1-phosphate <=> CoA + N-Acetyl-alpha-D-glucosamine 1-phosphate (R05332, EC 2.3.1.157). Catalysed by bifunctional UDP-N-acetylglucosamine pyrophosphorylase / glucosamine-1-phosphate N-acetyltransferase: glmU (DSM43276_01004).
4. N-Acetyl-alpha-D-glucosamine 1-phosphate <=> UDP-N-acetyl-alpha-D-glucosamine. UTP + N-Acetyl-alpha-D-glucosamine 1-phosphate <=> Diphosphate + UDP-N-acetyl-alpha-D-glucosamine (R00416, EC 2.7.7.23). Catalysed by bifunctional UDP-N-acetylglucosamine pyrophosphorylase / glucosamine-1-phosphate N-acetyltransferase: glmU.
5. UDP-N-acetyl-alpha-D-glucosamine <=> UDP-N-acetyl-3-(1-carboxyvinyl)-D-glucosamine. Phosphoenolpyruvate + UDP-N-acetyl-alpha-D-glucosamine <=> UDP-N-acetyl-3-(1-carboxyvinyl)-D-glucosamine + Orthophosphate (R00660, EC 2.5.1.7). Catalysed by UDP-N-acetylglucosamine 1-carboxyvinyltransferase: murA (DSM43276_01317).
6. UDP-N-acetyl-3-(1-carboxyvinyl)-D-glucosamine <=> UDP-N-acetylmuramate. UDP-N-acetylmuramate + NAD+ <=> UDP-N-acetyl-3-(1-carboxyvinyl)-D-glucosamine + NADH + H+ (R03191, EC 1.3.1.98). Catalysed by UDP-N-acetylmuramate dehydrogenase: murB (DSM43276_03899). Alternatively: UDP-N-acetylmuramate + NADP+ <=> UDP-N-acetyl-3-(1-carboxyvinyl)-D-glucosamine + NADPH + H+ (R03192, EC 1.3.1.98). Catalysed by UDP-N-acetylmuramate dehydrogenase: murB.

Methylcitrate cycle (module M00982, complete in this genome)
1. Oxaloacetate + Propanoyl-CoA <=> 2-Methylcitrate. 2-Methylcitrate + CoA <=> Propanoyl-CoA + Oxaloacetate + H2O (R00931, EC 2.3.3.5). Catalysed by 2-methylcitrate synthase: gltA.
2. 2-Methylcitrate <=> 2-Methyl-trans-aconitate. Reaction R11263. No gene is listed for this step.
3. 2-Methyl-trans-aconitate <=> (Z)-But-2-ene-1,2,3-tricarboxylate. Reaction R11264. No gene is listed for this step.
Alternative to steps 2-3: 2-Methylcitrate <=> (Z)-But-2-ene-1,2,3-tricarboxylate. 2-Methylcitrate <=> (Z)-But-2-ene-1,2,3-tricarboxylate + H2O (R04424, EC 4.2.1.79). Catalysed by 2-methylcitrate dehydratase: prpD (DSM43276_04448).
4. (Z)-But-2-ene-1,2,3-tricarboxylate <=> (2S,3R)-3-Hydroxybutane-1,2,3-tricarboxylate. (2S,3R)-3-Hydroxybutane-1,2,3-tricarboxylate <=> (Z)-But-2-ene-1,2,3-tricarboxylate + H2O (R04425, EC 4.2.1.99). Catalysed by aconitate hydratase A / 2-methylisocitrate dehydratase: acnA.
5. (2S,3R)-3-Hydroxybutane-1,2,3-tricarboxylate <=> Succinate. (2S,3R)-3-Hydroxybutane-1,2,3-tricarboxylate <=> Pyruvate + Succinate (R00409, EC 4.1.3.30). Catalysed by isocitrate/methylisocitrate lyase: aceA (DSM43276_03933); methylisocitrate lyase: prpB_2 (DSM43276_04449).
6. Succinate <=> Fumarate. Reaction R02164 (sdhA_1, sdhA_2, sdhB, frdB, DSM43276_03471, DSM43276_03472), as in step 8 of module M00009.
7. Fumarate <=> (S)-Malate. Reaction R01082 (fumC), as in step 9 of module M00009.
8. (S)-Malate <=> Oxaloacetate. Reaction R00361 (mqo_1, mqo_2), as in step 10 of module M00009.

Threonine biosynthesis, aspartate => homoserine => threonine (module M00018, complete in this genome)
1. L-Aspartate <=> 4-Phospho-L-aspartate. Reaction R00480 (ask), as in step 1 of module M00016.
2. 4-Phospho-L-aspartate <=> L-Aspartate 4-semialdehyde. Reaction R02291 (asd), as in step 2 of module M00016.
3. L-Aspartate 4-semialdehyde <=> L-Homoserine. L-Homoserine + NAD+ <=> L-Aspartate 4-semialdehyde + NADH + H+ (R01773, EC 1.1.1.3). Catalysed by homoserine dehydrogenase: hom (DSM43276_01295). Alternatively: L-Homoserine + NADP+ <=> L-Aspartate 4-semialdehyde + NADPH + H+ (R01775, EC 1.1.1.3). Catalysed by homoserine dehydrogenase: hom.
4. L-Homoserine <=> O-Phospho-L-homoserine. ATP + L-Homoserine <=> ADP + O-Phospho-L-homoserine (R01771, EC 2.7.1.39). Catalysed by homoserine kinase: thrB_2 (DSM43276_01297).
5. O-Phospho-L-homoserine <=> L-Threonine. O-Phospho-L-homoserine + H2O <=> L-Threonine + Orthophosphate (R01466, EC 4.2.3.1). Catalysed by threonine synthase: thrC (DSM43276_01296).

Ornithine-ammonia cycle (module M00978, complete in this genome)
1. Ammonia <=> L-Glutamine. ATP + L-Glutamate + Ammonia <=> ADP + Orthophosphate + L-Glutamine (R00253, EC 6.3.1.2). Catalysed by glutamine synthetase: glnA_1 (DSM43276_01716), glnA_2 (DSM43276_01726), glnA_3 (DSM43276_02101).
2. L-Glutamine <=> Carbamoyl phosphate. 2 ATP + L-Glutamine + HCO3- + H2O <=> 2 ADP + Orthophosphate + L-Glutamate + Carbamoyl phosphate (R00575, EC 6.3.5.5). Catalysed by carbamoyl-phosphate synthase large subunit: carB (DSM43276_02524); carbamoyl-phosphate synthase small subunit: carA (DSM43276_02525).
3. Carbamoyl phosphate <=> L-Citrulline. Carbamoyl phosphate + L-Ornithine <=> Orthophosphate + L-Citrulline (R01398, EC 2.1.3.3). Catalysed by ornithine carbamoyltransferase: argF (DSM43276_02060).
4. L-Citrulline <=> N-(L-Arginino)succinate. ATP + L-Citrulline + L-Aspartate <=> AMP + Diphosphate + N-(L-Arginino)succinate (R01954, EC 6.3.4.5). Catalysed by argininosuccinate synthase: argG (DSM43276_02062).
5. N-(L-Arginino)succinate <=> L-Arginine. N-(L-Arginino)succinate <=> Fumarate + L-Arginine (R01086, EC 4.3.2.1). Catalysed by argininosuccinate lyase: argH (DSM43276_02063).
6. L-Arginine <=> CO2 + Ammonia. L-Arginine + 2 H2O <=> L-Ornithine + CO2 + 2 Ammonia (R13308, EC 3.5.3.27). Catalysed by arginine dihydrolase: arcA_2 (DSM43276_03634).

Mycolic acid biosynthesis, meromycolic acid + alpha-carboxyacyl-CoA + trehalose => TMM => TDM/mAGP/GMM (module M00887, complete in this genome)
1. Very-long-chain acyl-CoA <=> Very-long-chain alpha-carboxyacyl-CoA. ATP + Very-long-chain acyl-CoA + HCO3- <=> ADP + Orthophosphate + Very-long-chain alpha-carboxyacyl-CoA (R13256, EC 6.4.1.-). Catalysed by acetyl-CoA/propionyl-CoA/long-chain acyl-CoA carboxylase, biotin carboxylase, biotin carboxyl carrier protein: accC; long-chain acyl-CoA carboxylase carboxyl transferase subunit: accD5_1 (DSM43276_00158); propionyl-CoA/long-chain acyl-CoA carboxylase carboxyl transferase subunit: accD5_3 (DSM43276_03422); acyl-CoA carboxylase epsilon subunit: DSM43276_03423.
2. New starting compound: Meromycolic acid <=> Meromycoloyl-[acp Pks13]. ATP + Meromycolic acid + Acyl-carrier protein <=> AMP + Diphosphate + Meromycoloyl-[acp Pks13] (R13274, EC 6.2.1.-). Catalysed by fatty acyl-AMP ligase FadD32: DSM43276_00156.
3. Meromycoloyl-[acp Pks13] + Very-long-chain alpha-carboxyacyl-CoA + alpha,alpha-Trehalose <=> Trehalose mycolic-beta-ketoester. Meromycoloyl-[acp] + Very-long-chain alpha-carboxyacyl-CoA + alpha,alpha-Trehalose <=> Trehalose mycolic-beta-ketoester + CoA + CO2 + Acyl-carrier protein (R13275). Catalysed by polyketide synthase 13: ppsA (DSM43276_00157).
4. Trehalose mycolic-beta-ketoester <=> Trehalose monomycolate. Trehalose monomycolate + NADP+ <=> Trehalose mycolic-beta-ketoester + NADPH + H+ (R13276). Catalysed by mycolic acid reductase: isfD2 (DSM43276_01395).
5. Trehalose monomycolate <=> Trehalose dimycolate. 2 Trehalose monomycolate <=> alpha,alpha-Trehalose + Trehalose dimycolate (R13277, EC 2.3.1.122). Catalysed by diacylglycerol O-acyltransferase / trehalose O-mycolyltransferase / mycolyltransferase Ag85: fbpC_1 (DSM43276_00152), fbpA_1 (DSM43276_00153), fbpA_2 (DSM43276_00154).
6. From the product of step 4: Trehalose monomycolate <=> mAGP. Trehalose monomycolate + AGP <=> alpha,alpha-Trehalose + mAGP (R13278, EC 2.3.1.-). Catalysed by diacylglycerol O-acyltransferase / trehalose O-mycolyltransferase / mycolyltransferase Ag85: fbpC_1, fbpA_1, fbpA_2.
7. From the product of step 4: Trehalose monomycolate + D-Glucose <=> Glucose monomycolate. Trehalose monomycolate + D-Glucose <=> alpha,alpha-Trehalose + Glucose monomycolate (R13280, EC 2.3.1.-). Catalysed by diacylglycerol O-acyltransferase / trehalose O-mycolyltransferase / mycolyltransferase Ag85: fbpC_1, fbpA_1, fbpA_2.

Ornithine biosynthesis, glutamate => ornithine (module M00028, complete in this genome)
1. L-Glutamate <=> N-Acetyl-L-glutamate. Acetyl-CoA + L-Glutamate <=> CoA + N-Acetyl-L-glutamate (R00259, EC 2.3.1.1). Catalysed by amino-acid N-acetyltransferase: argA (DSM43276_02854); glutamate N-acetyltransferase / amino-acid N-acetyltransferase: argJ (DSM43276_02057); N-acetylglutamate synthase: DSM43276_04030.
2. N-Acetyl-L-glutamate <=> N-Acetyl-L-glutamate 5-phosphate. ATP + N-Acetyl-L-glutamate <=> ADP + N-Acetyl-L-glutamate 5-phosphate (R02649, EC 2.7.2.8). Catalysed by acetylglutamate kinase: argB (DSM43276_02058).
3. N-Acetyl-L-glutamate 5-phosphate <=> N-Acetyl-L-glutamate 5-semialdehyde. N-Acetyl-L-glutamate 5-semialdehyde + Orthophosphate + NADP+ <=> N-Acetyl-L-glutamate 5-phosphate + NADPH + H+ (R03443, EC 1.2.1.38). Catalysed by N-acetyl-gamma-glutamyl-phosphate reductase: argC (DSM43276_02056).
4. N-Acetyl-L-glutamate 5-semialdehyde <=> N-Acetylornithine. N-Acetylornithine + 2-Oxoglutarate <=> N-Acetyl-L-glutamate 5-semialdehyde + L-Glutamate (R02283, EC 2.6.1.11). Catalysed by acetylornithine/N-succinyldiaminopimelate aminotransferase: argD_2.
5. N-Acetylornithine <=> L-Ornithine. N-Acetylornithine + L-Glutamate <=> L-Ornithine + N-Acetyl-L-glutamate (R02282, EC 2.3.1.35). Catalysed by glutamate N-acetyltransferase / amino-acid N-acetyltransferase: argJ.

Guanine ribonucleotide biosynthesis, IMP => GDP,GTP (module M00050, complete in this genome)
1. IMP <=> Xanthosine 5'-phosphate. IMP + NAD+ + H2O <=> Xanthosine 5'-phosphate + NADH + H+ (R01130, EC 1.1.1.205). Catalysed by IMP dehydrogenase: DSM43276_03518, guaB_2 (DSM43276_03519).
2. Xanthosine 5'-phosphate <=> GMP. ATP + Xanthosine 5'-phosphate + Ammonia <=> AMP + Diphosphate + GMP (R01230, EC 6.3.5.2). Catalysed by GMP synthase (glutamine-hydrolysing): guaA (DSM43276_03516). Alternatively: ATP + Xanthosine 5'-phosphate + L-Glutamine + H2O <=> AMP + Diphosphate + GMP + L-Glutamate (R01231, EC 6.3.5.2). Catalysed by GMP synthase (glutamine-hydrolysing): guaA.
3. GMP <=> GDP. ATP + GMP <=> ADP + GDP (R00332, EC 2.7.4.8). Catalysed by guanylate kinase: gmk (DSM43276_02520).
4. GDP <=> GTP. ATP + GDP <=> ADP + GTP (R00330, EC 2.7.4.6). Catalysed by nucleoside-diphosphate kinase: ndkA.

Pyrimidine ribonucleotide biosynthesis, UMP => UDP/UTP,CDP/CTP (module M00052, complete in this genome)
1. UMP <=> UDP. ATP + UMP <=> ADP + UDP (R00158, EC 2.7.4.22). Catalysed by uridylate kinase: pyrH (DSM43276_02979).
2. UDP <=> UTP. ATP + UDP <=> ADP + UTP (R00156, EC 2.7.4.6). Catalysed by nucleoside-diphosphate kinase: ndkA.
3. UTP <=> CTP. ATP + UTP + Ammonia <=> ADP + Orthophosphate + CTP (R00571, EC 6.3.4.2). Catalysed by CTP synthase: pyrG (DSM43276_02084). Alternatively: ATP + UTP + L-Glutamine + H2O <=> ADP + Orthophosphate + CTP + L-Glutamate (R00573, EC 6.3.4.2). Catalysed by CTP synthase: pyrG.
4. CTP <=> CDP. ATP + CDP <=> ADP + CTP (R00570, EC 2.7.4.6). Catalysed by nucleoside-diphosphate kinase: ndkA.

Ectoine biosynthesis, aspartate => ectoine (module M00033, complete in this genome)
1. L-Aspartate <=> 4-Phospho-L-aspartate. Reaction R00480 (ask), as in step 1 of module M00016.
2. 4-Phospho-L-aspartate <=> L-Aspartate 4-semialdehyde. Reaction R02291 (asd), as in step 2 of module M00016.
3. L-Aspartate 4-semialdehyde <=> L-2,4-Diaminobutanoate. L-Glutamate + L-Aspartate 4-semialdehyde <=> 2-Oxoglutarate + L-2,4-Diaminobutanoate (R06977, EC 2.6.1.76). Catalysed by diaminobutyrate-2-oxoglutarate transaminase: dat (DSM43276_01546), ectB (DSM43276_01969).
4. L-2,4-Diaminobutanoate <=> N(gamma)-Acetyldiaminobutyrate. L-2,4-Diaminobutanoate + Acetyl-CoA <=> N(gamma)-Acetyldiaminobutyrate + CoA (R06978, EC 2.3.1.178). Catalysed by L-2,4-diaminobutyric acid acetyltransferase: ectA (DSM43276_01970).
5. N(gamma)-Acetyldiaminobutyrate <=> Ectoine. N(gamma)-Acetyldiaminobutyrate <=> H2O + Ectoine (R06979, EC 4.2.1.108). Catalysed by L-ectoine synthase: ectC (DSM43276_01968).

NAD biosynthesis, aspartate => quinolinate => NAD (module M00115, complete in this genome)
1. L-Aspartate <=> Iminoaspartate. L-Aspartate + Oxygen <=> Iminoaspartate + Hydrogen peroxide (R00481, EC 1.4.3.16). Catalysed by L-aspartate oxidase: nadB_2 (DSM43276_02371).
2. Iminoaspartate <=> Quinolinate. Quinolinate + 2 H2O + Orthophosphate <=> Iminoaspartate + Glycerone phosphate (R04292, EC 2.5.1.72). Catalysed by quinolinate synthase: nadA (DSM43276_02372).
3. Quinolinate <=> Nicotinate D-ribonucleotide. Nicotinate D-ribonucleotide + Diphosphate + CO2 <=> Quinolinate + 5-Phospho-alpha-D-ribose 1-diphosphate (R03348, EC 2.4.2.19). Catalysed by nicotinate-nucleotide pyrophosphorylase (carboxylating): nadC (DSM43276_02370).
4. Nicotinate D-ribonucleotide <=> Deamino-NAD+. ATP + Nicotinate D-ribonucleotide <=> Diphosphate + Deamino-NAD+ (R03005, EC 2.7.7.18). Catalysed by nicotinate-nucleotide adenylyltransferase: nadD (DSM43276_01483).
5. Deamino-NAD+ <=> NAD+. ATP + Deamino-NAD+ + Ammonia <=> AMP + Diphosphate + NAD+ (R00189, EC 6.3.1.5). Catalysed by NAD+ synthase: nadE (DSM43276_03221).

Pantothenate biosynthesis, valine/L-aspartate => pantothenate (module M00119, complete in this genome)
1. L-Valine <=> 3-Methyl-2-oxobutanoic acid. Reaction R01214 (ilvE), as in step 5 of module M00019.
2. 3-Methyl-2-oxobutanoic acid <=> 2-Dehydropantoate. 5,10-Methylenetetrahydrofolate + 3-Methyl-2-oxobutanoic acid + H2O <=> Tetrahydrofolate + 2-Dehydropantoate (R01226, EC 2.1.2.11). Catalysed by 3-methyl-2-oxobutanoate hydroxymethyltransferase: panB (DSM43276_01712).
3. 2-Dehydropantoate <=> (R)-Pantoate. (R)-Pantoate + NADP+ <=> 2-Dehydropantoate + NADPH + H+ (R02472, EC 1.1.1.169). Catalysed by 2-dehydropantoate 2-reductase: DSM43276_02629.
4. New starting compound: L-Aspartate <=> beta-Alanine. L-Aspartate <=> beta-Alanine + CO2 (R00489, EC 4.1.1.11, 4.1.1.15). Catalysed by aspartate 1-decarboxylase: panD (DSM43276_00451); glutamate decarboxylase: gadB (DSM43276_03535).
5. (R)-Pantoate + beta-Alanine <=> Pantothenate. ATP + (R)-Pantoate + beta-Alanine <=> AMP + Diphosphate + Pantothenate (R02473, EC 6.3.2.1). Catalysed by pantoate--beta-alanine ligase: panC (DSM43276_00450).

Coenzyme A biosynthesis, pantothenate => CoA (module M00120, complete in this genome)
1. Pantothenate <=> D-4'-Phosphopantothenate. ATP + Pantothenate <=> ADP + D-4'-Phosphopantothenate (R03018, EC 2.7.1.33). Catalysed by type I pantothenate kinase: coaA (DSM43276_01096); type III pantothenate kinase: coaX (DSM43276_00452).
2. D-4'-Phosphopantothenate <=> (R)-4'-Phosphopantothenoyl-L-cysteine. CTP + D-4'-Phosphopantothenate + L-Cysteine <=> CMP + Diphosphate + (R)-4'-Phosphopantothenoyl-L-cysteine (R04231, EC 6.3.2.5). Catalysed by phosphopantothenoylcysteine decarboxylase / phosphopantothenate---cysteine ligase: coaBC (DSM43276_02518).
3. (R)-4'-Phosphopantothenoyl-L-cysteine <=> Pantetheine 4'-phosphate. (R)-4'-Phosphopantothenoyl-L-cysteine <=> Pantetheine 4'-phosphate + CO2 (R03269, EC 4.1.1.36). Catalysed by phosphopantothenoylcysteine decarboxylase / phosphopantothenate---cysteine ligase: coaBC.
4. Pantetheine 4'-phosphate <=> Dephospho-CoA. ATP + Pantetheine 4'-phosphate <=> Diphosphate + Dephospho-CoA (R03035, EC 2.7.7.3). Catalysed by pantetheine-phosphate adenylyltransferase: coaD (DSM43276_03051).
5. Dephospho-CoA <=> CoA. ATP + Dephospho-CoA <=> ADP + CoA (R00130, EC 2.7.1.24). Catalysed by dephospho-CoA kinase: coaE (DSM43276_02018).

Biotin biosynthesis, pimeloyl-ACP/CoA => biotin (module M00123, complete in this genome)
1. Pimeloyl-[acyl-carrier protein] <=> 8-Amino-7-oxononanoate. Pimeloyl-[acyl-carrier protein] + L-Alanine <=> 8-Amino-7-oxononanoate + Acyl-carrier protein + CO2 (R10124, EC 2.3.1.47). Catalysed by 8-amino-7-oxononanoate synthase: bioF1 (DSM43276_02385), kbl (DSM43276_04293).
2. New starting compound: Pimeloyl-CoA <=> 8-Amino-7-oxononanoate. Pimeloyl-CoA + L-Alanine <=> 8-Amino-7-oxononanoate + CoA + CO2 (R03210, EC 2.3.1.47). Catalysed by 8-amino-7-oxononanoate synthase: bioF1, kbl.
3. 8-Amino-7-oxononanoate <=> 7,8-Diaminononanoate. S-Adenosyl-L-methionine + 8-Amino-7-oxononanoate <=> S-Adenosyl-4-methylthio-2-oxobutanoate + 7,8-Diaminononanoate (R03231, EC 2.6.1.62). Catalysed by adenosylmethionine---8-amino-7-oxononanoate aminotransferase: bioA (DSM43276_02386).
4. 7,8-Diaminononanoate <=> Dethiobiotin. ATP + 7,8-Diaminononanoate + CO2 <=> ADP + Orthophosphate + Dethiobiotin (R03182, EC 6.3.3.3). Catalysed by dethiobiotin synthetase: bioD (DSM43276_02384).
5. Dethiobiotin <=> Biotin. Dethiobiotin + Sulfur donor + 2 S-Adenosyl-L-methionine + 2 e- + 2 H+ <=> Biotin + 2 L-Methionine + 2 5'-Deoxyadenosine (R01078, EC 2.8.1.6). Catalysed by biotin synthase: bioB (DSM43276_02382).

Assimilatory sulfate reduction, sulfate => H2S (module M00176, complete in this genome)
1. Sulfate <=> Adenylyl sulfate. ATP + Sulfate <=> Diphosphate + Adenylyl sulfate (R00529, EC 2.7.7.4). Catalysed by bifunctional enzyme CysN/CysC: cysNC_1 (DSM43276_01401), cysNC_3 (DSM43276_04024); sulfate adenylyltransferase subunit 1: cysNC_2 (DSM43276_01521); sulfate adenylyltransferase subunit 2: cysD_1 (DSM43276_01402), cysD_2 (DSM43276_01522), cysD_3 (DSM43276_04023).
2. Adenylyl sulfate <=> 3'-Phosphoadenylyl sulfate. ATP + Adenylyl sulfate <=> ADP + 3'-Phosphoadenylyl sulfate (R00509, EC 2.7.1.25). Catalysed by bifunctional enzyme CysN/CysC: cysNC_1, cysNC_3.
3. 3'-Phosphoadenylyl sulfate <=> Sulfite. Thioredoxin + 3'-Phosphoadenylyl sulfate <=> Thioredoxin disulfide + Sulfite + Adenosine 3',5'-bisphosphate (R02021, EC 1.8.4.8). Catalysed by phosphoadenosine phosphosulfate reductase: cysH (DSM43276_01523).
4. Sulfite <=> Hydrogen sulfide. Hydrogen sulfide + 3 NADP+ + 3 H2O <=> Sulfite + 3 NADPH + 3 H+ (R00858, EC 1.8.1.2). Catalysed by sulfite reductase (NADPH) flavoprotein alpha-component: narB_1 (DSM43276_02156), cysJ_1 (DSM43276_02209), cysJ_2 (DSM43276_02215), narB_2 (DSM43276_02250). Alternatively: Hydrogen sulfide + 6 Oxidized ferredoxin + 3 H2O <=> Sulfite + 6 Reduced ferredoxin + 6 H+ (R00859, EC 1.8.7.1). Catalysed by sulfite reductase (ferredoxin): sir_1 (DSM43276_01524).

Fatty acid biosynthesis, initiation (module M00082, complete in this genome)
1. Acetyl-CoA <=> Malonyl-CoA. Reaction R00742 (DSM43276_03366, accC, accD6_1, accD6_2), as in step 1 of module M00885.
2. Malonyl-CoA <=> Malonyl-[acyl-carrier protein]. Reaction R01626 (fabD_1, fabD_2, DSM43276_01368), as in step 2 of module M00885.
3. From the substrate of step 1: Acetyl-CoA <=> Acetyl-[acyl-carrier protein]. Acetyl-CoA + Acyl-carrier protein <=> CoA + Acetyl-[acyl-carrier protein] (R01624, EC 2.3.1.-). Catalysed by fatty acid synthase, bacteria type: DSM43276_01368.
4. Acetyl-[acyl-carrier protein] + Malonyl-[acyl-carrier protein] <=> Acetoacetyl-[acp]. Reaction R04355 (DSM43276_01368), as in step 1 of module M00083.
Alternative to steps 3-4: Acetyl-CoA + Malonyl-[acyl-carrier protein] <=> Acetoacetyl-[acp]. Acetyl-CoA + Malonyl-[acyl-carrier protein] <=> Acetoacetyl-[acp] + CoA + CO2 (R10707, EC 2.3.1.180). Catalysed by 3-oxoacyl-[acyl-carrier-protein] synthase III: fabH_2 (DSM43276_01882).

Ergothioneine biosynthesis, bacteria, histidine => ergothioneine (module M01062, complete in this genome)
1. L-Glutamate + L-Cysteine <=> gamma-L-Glutamyl-L-cysteine. ATP + L-Glutamate + L-Cysteine <=> ADP + Orthophosphate + gamma-L-Glutamyl-L-cysteine (R00894, EC 6.3.2.2). Catalysed by glutamate---cysteine ligase: gshA (DSM43276_00319); glutamate---cysteine ligase / carboxylate-amine ligase: ybdK_2 (DSM43276_04025).
2. New starting compound: L-Histidine <=> Hercynine. L-Histidine + 3 S-Adenosyl-L-methionine + H+ <=> Hercynine + 3 S-Adenosyl-L-homocysteine (R01169, EC 2.1.1.44). Catalysed by L-histidine Nalpha-methyltransferase: egtD (DSM43276_00322).
3. gamma-L-Glutamyl-L-cysteine + Hercynine <=> gamma-L-Glutamyl-S-(hercyn-2-yl)-L-cysteine S-oxide. Hercynine + gamma-L-Glutamyl-L-cysteine + Oxygen <=> gamma-L-Glutamyl-S-(hercyn-2-yl)-L-cysteine S-oxide + H2O (R11013, EC 1.14.99.50). Catalysed by gamma-glutamyl hercynylcysteine S-oxide synthase: egtB (DSM43276_00320).
4. gamma-L-Glutamyl-S-(hercyn-2-yl)-L-cysteine S-oxide <=> S-(Hercyn-2-yl)-L-cysteine S-oxide. gamma-L-Glutamyl-S-(hercyn-2-yl)-L-cysteine S-oxide + H2O <=> S-(Hercyn-2-yl)-L-cysteine S-oxide + L-Glutamate (R11021, EC 3.5.1.118). Catalysed by gamma-glutamyl hercynylcysteine S-oxide hydrolase: egtC (DSM43276_00321).
5. S-(Hercyn-2-yl)-L-cysteine S-oxide <=> Ergothioneine. S-(Hercyn-2-yl)-L-cysteine S-oxide + Reduced acceptor <=> Ergothioneine + Pyruvate + Ammonia + Acceptor (R11023, EC 4.4.1.36). Catalysed by hercynylcysteine S-oxide lyase: egtE (DSM43276_00323).

Galactofuranan biosynthesis, decaprenyl phosphate + UDP-GlcNAc (+ dTDP-Rha/UDP-Galf) => GL-5 (module M00888, complete in this genome)
1. Decaprenol phosphate + UDP-N-acetyl-D-glucosamine <=> GlcNAc-pyrophosphoryldecaprenol. UDP-N-acetyl-D-glucosamine + Decaprenol phosphate <=> UMP + GlcNAc-pyrophosphoryldecaprenol (R12075, EC 2.7.8.35). Catalysed by UDP-GlcNAc:undecaprenyl-phosphate/decaprenyl-phosphate GlcNAc-1-phosphate transferase: wecA (DSM43276_01305).
2. GlcNAc-pyrophosphoryldecaprenol + dTDP-L-rhamnose <=> Rhamnosyl-N-acetyl-glucosaminyl-decaprenyl diphosphate. dTDP-L-rhamnose + GlcNAc-pyrophosphoryldecaprenol <=> dTDP + Rhamnosyl-N-acetyl-glucosaminyl-decaprenyl diphosphate (R12077, EC 2.4.1.289). Catalysed by N-acetylglucosaminyl-diphospho-decaprenol L-rhamnosyltransferase: wbbL_2 (DSM43276_03409).
3. Rhamnosyl-N-acetyl-glucosaminyl-decaprenyl diphosphate + UDP-alpha-D-galactofuranose <=> Glycolipid 3. UDP-alpha-D-galactofuranose + Rhamnosyl-N-acetyl-glucosaminyl-decaprenyl diphosphate <=> UDP + Glycolipid 3 (R12078, EC 2.4.1.287). Catalysed by rhamnopyranosyl-N-acetylglucosaminyl-diphospho-decaprenol beta-1,3/1,4-galactofuranosyltransferase: glfT1 (DSM43276_00180).
4. Glycolipid 3 <=> Glycolipid 4. UDP-alpha-D-galactofuranose + Glycolipid 3 <=> UDP + Glycolipid 4 (R12079, EC 2.4.1.287). Catalysed by rhamnopyranosyl-N-acetylglucosaminyl-diphospho-decaprenol beta-1,3/1,4-galactofuranosyltransferase: glfT1.
5. Glycolipid 4 <=> Glycolipid 5. UDP-alpha-D-galactofuranose + Glycolipid 4 <=> UDP + Glycolipid 5 (R12080, EC 2.4.1.288). Catalysed by galactofuranosylgalactofuranosylrhamnosyl-N-acetylglucosaminyl-diphospho-decaprenol beta-1,5/1,6-galactofuranosyltransferase: glfT2 (DSM43276_00148).

GABA (gamma-Aminobutyrate) shunt (module M00027, complete in this genome)
1. L-Glutamate <=> 4-Aminobutanoate. L-Glutamate <=> 4-Aminobutanoate + CO2 (R00261, EC 4.1.1.15). Catalysed by glutamate decarboxylase: gadB.
2. 4-Aminobutanoate <=> Succinate semialdehyde. 4-Aminobutanoate + 2-Oxoglutarate <=> Succinate semialdehyde + L-Glutamate (R01648, EC 2.6.1.19). Catalysed by 4-aminobutyrate aminotransferase: davT_2 (DSM43276_04272); 4-aminobutyrate aminotransferase / (S)-3-amino-2-methylpropionate transaminase / 5-aminovalerate transaminase: puuE (DSM43276_04088).
3. Succinate semialdehyde <=> Succinate. Succinate semialdehyde + NAD+ + H2O <=> Succinate + NADH + H+ (R00713, EC 1.2.1.16). Catalysed by succinate-semialdehyde dehydrogenase / glutarate-semialdehyde dehydrogenase: gabD1 (DSM43276_03288), davD_1 (DSM43276_04089), davD_2 (DSM43276_04273). Alternatively: Succinate semialdehyde + NADP+ + H2O <=> Succinate + NADPH + H+ (R00714, EC 1.2.1.16, 1.2.1.79). Catalysed by succinate-semialdehyde dehydrogenase / glutarate-semialdehyde dehydrogenase: gabD1, davD_1, davD_2.

Methionine degradation (module M00035, complete in this genome)
1. L-Methionine <=> S-Adenosyl-L-methionine. Orthophosphate + Diphosphate + S-Adenosyl-L-methionine <=> ATP + L-Methionine + H2O (R00177, EC 2.5.1.6). Catalysed by S-adenosylmethionine synthetase: metK (DSM43276_02517).
2. S-Adenosyl-L-methionine <=> S-Adenosyl-L-homocysteine. S-Adenosyl-L-methionine + DNA cytosine <=> S-Adenosyl-L-homocysteine + 5-Methylcytosine in DNA (R04858, EC 2.1.1.37). Catalysed by DNA (cytosine-5)-methyltransferase 1: ydiO (DSM43276_00884).
3. S-Adenosyl-L-homocysteine <=> L-Homocysteine. S-Adenosyl-L-homocysteine + H2O <=> Adenosine + L-Homocysteine (R00192, EC 3.13.2.1). Catalysed by adenosylhomocysteinase: ahcY (DSM43276_03392).
4. L-Serine + L-Homocysteine <=> L-Cystathionine. L-Serine + L-Homocysteine <=> L-Cystathionine + H2O (R01290, EC 4.2.1.22). Catalysed by cystathionine beta-synthase: cbs (DSM43276_01063).

Adenine ribonucleotide biosynthesis, IMP => ADP,ATP (module M00049, complete in this genome)
1. IMP <=> N6-(1,2-Dicarboxyethyl)-AMP. GTP + IMP + L-Aspartate <=> GDP + Orthophosphate + N6-(1,2-Dicarboxyethyl)-AMP (R01135, EC 6.3.4.4). Catalysed by adenylosuccinate synthase: purA (DSM43276_04137).
2. N6-(1,2-Dicarboxyethyl)-AMP <=> AMP. N6-(1,2-Dicarboxyethyl)-AMP <=> Fumarate + AMP (R01083, EC 4.3.2.2). Catalysed by adenylosuccinate lyase: purB.
3. AMP <=> ADP. ATP + AMP <=> 2 ADP (R00127, EC 2.7.4.3). Catalysed by adenylate kinase: adk_2 (DSM43276_03578).
4. ADP <=> ATP. ATP + NDP <=> ADP + Nucleoside triphosphate (R00331, EC 2.7.4.6). Catalysed by nucleoside-diphosphate kinase: ndkA.

Glycine cleavage system (module M00621, complete in this genome)
1. Glycine + Lipoylprotein <=> [Protein]-S8-aminomethyldihydrolipoyllysine + CO2 (R03425, EC 1.4.4.2). Catalysed by glycine cleavage system P protein (glycine dehydrogenase): gcvP (DSM43276_02126).
2. [Protein]-S8-aminomethyldihydrolipoyllysine + Tetrahydrofolate <=> Dihydrolipoylprotein + 5,10-Methylenetetrahydrofolate + Ammonia (R04125, EC 2.1.2.10). Catalysed by glycine cleavage system T protein (aminomethyltransferase): gcvT (DSM43276_01743).
3. Dihydrolipoylprotein <=> Lipoylprotein. Dihydrolipoylprotein + NAD+ <=> Lipoylprotein + NADH + H+ (R03815, EC 1.8.1.4). Catalysed by dihydrolipoyl dehydrogenase: lpdC.
4. From the substrate of step 2: Glycine + Tetrahydrofolate <=> Ammonia + 5,10-Methylenetetrahydrofolate. Glycine + Tetrahydrofolate + NAD+ <=> 5,10-Methylenetetrahydrofolate + Ammonia + CO2 + NADH + H+ (R01221, EC 1.4.1.27). Catalysed by glycine cleavage system P protein (glycine dehydrogenase): gcvP; dihydrolipoyl dehydrogenase: lpdC; glycine cleavage system T protein (aminomethyltransferase): gcvT; glycine cleavage system H protein: gcvH (DSM43276_02121).

Leucine biosynthesis, 2-oxoisovalerate => 2-oxoisocaproate (module M00432, complete in this genome)
1. 3-Methyl-2-oxobutanoic acid + Acetyl-CoA <=> alpha-Isopropylmalate. alpha-Isopropylmalate + CoA <=> Acetyl-CoA + 3-Methyl-2-oxobutanoic acid + H2O (R01213, EC 2.3.3.13). Catalysed by 2-isopropylmalate synthase: leuA (DSM43276_00287).
2. alpha-Isopropylmalate => (2R,3S)-3-Isopropylmalate. alpha-Isopropylmalate <=> 2-Isopropylmaleate + H2O (R03968, EC 4.2.1.33). Catalysed by 3-isopropylmalate/(R)-2-methylmalate dehydratase large subunit: leuC (DSM43276_03089); 3-isopropylmalate/(R)-2-methylmalate dehydratase small subunit: leuD (DSM43276_03088). Then: (2R,3S)-3-Isopropylmalate <=> 2-Isopropylmaleate + H2O (R04001, EC 4.2.1.33). Catalysed by 3-isopropylmalate/(R)-2-methylmalate dehydratase large subunit: leuC; 3-isopropylmalate/(R)-2-methylmalate dehydratase small subunit: leuD.
3. (2R,3S)-3-Isopropylmalate <=> 4-Methyl-2-oxopentanoate. (2R,3S)-3-Isopropylmalate + NAD+ <=> (2S)-2-Isopropyl-3-oxosuccinate + NADH + H+ (R04426, EC 1.1.1.85). Catalysed by 3-isopropylmalate dehydrogenase: leuB (DSM43276_03100). Then: 4-Methyl-2-oxopentanoate + CO2 <=> (2S)-2-Isopropyl-3-oxosuccinate (R01652). Non-enzymatic.

dTDP-L-Rha biosynthesis, Glc-1P => dTDP-L-Rha (module M00793, complete in this genome)
1. D-Glucose 1-phosphate <=> dTDP-glucose. dTTP + D-Glucose 1-phosphate <=> Diphosphate + dTDP-glucose (R02328, EC 2.7.7.24). Catalysed by glucose-1-phosphate thymidylyltransferase: rmlA (DSM43276_03954).
2. dTDP-glucose <=> dTDP-4-oxo-6-deoxy-D-glucose. dTDP-glucose <=> dTDP-4-oxo-6-deoxy-D-glucose + H2O (R06513, EC 4.2.1.46). Catalysed by dTDP-glucose 4,6-dehydratase: rmlB (DSM43276_03574).
3. dTDP-4-oxo-6-deoxy-D-glucose <=> dTDP-4-dehydro-beta-L-rhamnose (R06514, EC 5.1.3.13). Catalysed by dTDP-4-dehydrorhamnose 3,5-epimerase: rfbC (DSM43276_02320), rmlC (DSM43276_03575).
4. dTDP-4-dehydro-beta-L-rhamnose <=> dTDP-L-rhamnose. dTDP-L-rhamnose + NADP+ <=> dTDP-4-dehydro-beta-L-rhamnose + NADPH + H+ (R02777, EC 1.1.1.133). Catalysed by dTDP-4-dehydrorhamnose reductase: rmlD (DSM43276_03410).

Glycogen biosynthesis, glucose-1P => glycogen/starch (module M00854, complete in this genome)
1. D-Glucose 1-phosphate <=> UDP-glucose. UTP + D-Glucose 1-phosphate <=> Diphosphate + UDP-glucose (R00289, EC 2.7.7.9). Catalysed by UTP--glucose-1-phosphate uridylyltransferase: gtaB (DSM43276_00961).
2. UDP-glucose <=> Amylose. UDP-glucose + Amylose <=> UDP + Amylose (R00292, EC 2.4.1.11). Catalysed by glycogen synthase: DSM43276_03157.
3. From the substrate of step 1: D-Glucose 1-phosphate <=> ADP-glucose. ATP + D-Glucose 1-phosphate <=> Diphosphate + ADP-glucose (R00948, EC 2.7.7.27). Catalysed by glucose-1-phosphate adenylyltransferase: glgC (DSM43276_01217).
4. ADP-glucose <=> Amylose. Reaction R02421. No gene is listed for this step.
5. Amylose <=> Starch (R02110, EC 2.4.1.18). Catalysed by 1,4-alpha-glucan branching enzyme: glgB (DSM43276_01330); 1,4-alpha-glucan branching enzyme: DSM43276_03156.
